AUG15_reduced_model_CF_WT_P4_Bio141 (LewisLabUCSD/iCHO3K): UBIQUINONE AND OTHER TERPENOID-QUINONE SYNTHESIS
Organism: an organism or community that the file does not name
19 reactions and 7 genes.

- 2 H+ + ubiquinone-10 + reduced glutathione + hydrosulfide => ubiquinol-10 + s-sulfanylglutathione in the mitochondrion. Sulfide:quinone oxidoreductase, mitochondrial, encoded by Sqor.
- ubiquinone-10 + hydrosulfide + hydrogen cyanide => ubiquinol-10 + thiocyanate in the mitochondrion. Sulfide:quinone oxidoreductase, mitochondrial, encoded by Sqor.
- H+ + NADH + 3-(4-hydroxyphenyl)pyruvate => NAD+ + 3 4 hydroxyphenyl lactate c9h9o4 in the mitochondrion. 3,4 Hydroxyphenyl lactate formation (EC 1.1.1.222, 1.1.1.237), encoded by Mdh2.
- 3 4 hydroxyphenyl lactate c9h9o4 => h2o + 4-Coumarate in the mitochondrion. 4-hydroxycinnamate formation (EC 4.2.1.-), no gene assigned.
- CoA + atp c10h12n5o13p3 + 4-Coumarate => amp c10h12n5o7p + diphosphate + p coumaroyl coa c30h38n7o18p3s1 in the mitochondrion. p-coumaroyl-CoA formation (EC 6.2.1.12), no gene assigned.
- h2o + CoA + NAD+ + p coumaroyl coa c30h38n7o18p3s1 => acetyl-coa + H+ + NADH + 4 hydroxybenoyl coa c28h36n7o18p3s in the mitochondrion. 4-hydroxybenzoyl-CoA formation, no gene assigned.
- h2o + 4 hydroxybenoyl coa c28h36n7o18p3s => CoA + H+ + 4-hydroxybenzoate in the mitochondrion. 4-hydroxybenzoate formation (EC 3.1.2.23), no gene assigned.
- all trans decaprenyl diphosphate + 4-hydroxybenzoate => diphosphate + 3-decaprenyl-4-hydroxybenzoate in the mitochondrion. Hydroxybenzoate Decaprenyltransferase (EC 2.5.1.39), encoded by Coq2.
- H+ + o2 + NADPH + 3-decaprenyl-4-hydroxybenzoate => h2o + NADP+ + 3-decaprenyl-4,5-dihdydroxybenzoate in the mitochondrion. Hydroxylation of 3-Decaprenyl-4-hydroxybenzoate (NADPH), encoded by Coq6.
- s-adenosyl-l-methionine + 3-decaprenyl-4,5-dihdydroxybenzoate => H+ + s-adenosyl-l-homocysteine + 3-decaprenyl-4-hydroxy-5-methoxybenzoate in the mitochondrion. dihydroxydecaprenylbenzoate methyltransferase, encoded by Coq3.
- H+ + 3-decaprenyl-4-hydroxy-5-methoxybenzoate => co2 + 2-decaprenyl-6-methoxyphenol in the mitochondrion. 3-Decaprenyl-4-hydroxy-5-methoxybenzoate decarboxylation (EC 4.1.1), no gene assigned.
- o2 + 2-decaprenyl-6-methoxyphenol => h2o + 2-decaprenyl-6-methoxy-1,4-benzoquinone in the mitochondrion. Ubiquinone biosynthesis monooxgenase COQ6, encoded by Coq6.
- s-adenosyl-l-methionine + 2-decaprenyl-6-methoxy-1,4-benzoquinone => H+ + s-adenosyl-l-homocysteine + 2-decaprenyl-3-methyl-6-methoxy-1,4-benzoquinone in the mitochondrion. Ubiquinone biosynthesis methyltransferase COQ5, encoded by Coq5.
- H+ + o2 + NADPH + 2-decaprenyl-3-methyl-6-methoxy-1,4-benzoquinone => h2o + NADP+ + 2-decaprenyl-3-methyl-5-hydroxy-6-methoxy-1,4-benzoquinone in the mitochondrion. Ubiquinone biosynthesis COQ7, encoded by Coq7.
- s-adenosyl-l-methionine + 2-decaprenyl-3-methyl-5-hydroxy-6-methoxy-1,4-benzoquinone => H+ + ubiquinone-10 + s-adenosyl-l-homocysteine in the mitochondrion. methyltransferase COQ3, encoded by Coq3.
- 3 H+ + o2 + NADPH + 2-decaprenyl-6-methoxyphenol => h2o + NADP+ + 2-methoxy-6-all trans-decaprenyl-2-methoxy-1,4-benzoquinol in the mitochondrion. HMR 6907, encoded by Coq6.
- s-adenosyl-l-methionine + 2-methoxy-6-all trans-decaprenyl-2-methoxy-1,4-benzoquinol => H+ + s-adenosyl-l-homocysteine + 6-methoxy-3-methyl-2-all-trans-decaprenyl-1,4-benzoquinol in the mitochondrion. 2-Methoxy-6-Polyprenyl-1, 4-Benzoquinol Methylase, encoded by Coq5.
- H+ + o2 + NADPH + 6-methoxy-3-methyl-2-all-trans-decaprenyl-1,4-benzoquinol => h2o + NADP+ + 3-demethylubiquinol-10 in the mitochondrion. HMR 6909, encoded by Coq7.
- s-adenosyl-l-methionine + 3-demethylubiquinol-10 => 3 H+ + ubiquinol-10 + s-adenosyl-l-homocysteine in the mitochondrion. 3-Demethylubiquinol 3-O-Methyltransferase, encoded by Coq3.